Path2Models BMID000000141300: Phosphonate and phosphinate metabolism
Organism: Cronobacter sakazakii (strain ATCC BAA-894)
3 reactions and 4 genes.
The model assigns no subsystems; reactions are grouped by the KEGG pathway of their KEGG reaction, so a group may be only a fragment of its pathway. Arrows are two-way because the pipeline did not curate directions.

- H2O + hydrogen phosphonatoacetate(2-) <=> H(+) + acetate + phosphate in the intracellular. Phosphonoacetate phosphonohydrolase (EC 3.11.1.2), encoded by ESA_00132. KEGG R00318.
- H(+) + CoA + N-acetyl demethylphosphinothricin <=> acetyl-CoA(4-) + demethyl-phosphinothricin in the intracellular. acetyl-CoA:demethylphosphinothricin N-acetyltransferase (EC 2.3.1.-), encoded by ESA_01105 or ESA_01902. KEGG R08871.
- H(+) + methylphosphonate + ATP <=> alpha-D-ribose 1-methylphosphonate 5-triphosphate + adenine in the intracellular. RXN0-6732.c (EC 2.7.8.37), encoded by ESA_00130. KEGG R10185.